Transport, ABC system in an organism or community that the file does not name
Subsystem of 892 (emmaatlls/git_repository_emma), a genome-scale metabolic model of an organism or community that the file does not name. It holds 32 reactions and 56 genes.
The model file names no subsystems; reactions are grouped by the subsystem or pathway that their identifiers have in BiGG, VMH, KEGG or MetaCyc, so a group may be only a fragment of its pathway.

1. GABA transport via ABC system  periplasm (4ABUTabcpp)
   4-Aminobutanoate [periplasm] + ATP [cytosol] + H2O [cytosol] => 4-Aminobutanoate [cytosol] + ADP [cytosol] + H+ [cytosol] + Phosphate [cytosol]
   Genes: OIDAAP_00983 and OIDAAP_00984 and OIDAAP_01141 and OIDAAP_05585

2. D amino valeric acid transport via ABC system  periplasm (5APTNabcpp)
   5-Aminopentanoate [periplasm] + ATP [cytosol] + H2O [cytosol] => 5-Aminopentanoate [cytosol] + ADP [cytosol] + H+ [cytosol] + Phosphate [cytosol]
   Genes: OIDAAP_04477 and OIDAAP_05496 and OIDAAP_05497 and OIDAAP_05498 and OIDAAP_05499

3. L Alaninylglutamate  LalaLglu  transport via ABC system  periplasm (ALAGLUabcpp)
   L-alanine-L-glutamate [periplasm] + ATP [cytosol] + H2O [cytosol] => L-alanine-L-glutamate [cytosol] + ADP [cytosol] + H+ [cytosol] + Phosphate [cytosol]
   Genes: (OIDAAP_02209 and OIDAAP_04300 and OIDAAP_04301 and OIDAAP_04302 and OIDAAP_04303) or (OIDAAP_02809 and OIDAAP_04300 and OIDAAP_04301 and OIDAAP_04302 and OIDAAP_04303) or (OIDAAP_04236 and OIDAAP_04300 and OIDAAP_04301 and OIDAAP_04302 and OIDAAP_04303)

4. L Alaninylhistidine  Ala His  transport via ABC system  periplasm (ALAHISabcpp)
   L alaninylhistidine [periplasm] + ATP [cytosol] + H2O [cytosol] => ADP [cytosol] + L alaninylhistidine [cytosol] + H+ [cytosol] + Phosphate [cytosol]
   Genes: (OIDAAP_02209 and OIDAAP_04300 and OIDAAP_04301 and OIDAAP_04302 and OIDAAP_04303) or (OIDAAP_02809 and OIDAAP_04300 and OIDAAP_04301 and OIDAAP_04302 and OIDAAP_04303) or (OIDAAP_04236 and OIDAAP_04300 and OIDAAP_04301 and OIDAAP_04302 and OIDAAP_04303)

5. L Alaninylleucine  Ala Leu  transport via ABC system  periplasm (ALALEUabcpp)
   L alaninylleucine [periplasm] + ATP [cytosol] + H2O [cytosol] => ADP [cytosol] + L alaninylleucine [cytosol] + H+ [cytosol] + Phosphate [cytosol]
   Genes: (OIDAAP_02209 and OIDAAP_04300 and OIDAAP_04301 and OIDAAP_04302 and OIDAAP_04303) or (OIDAAP_02809 and OIDAAP_04300 and OIDAAP_04301 and OIDAAP_04302 and OIDAAP_04303) or (OIDAAP_04236 and OIDAAP_04300 and OIDAAP_04301 and OIDAAP_04302 and OIDAAP_04303)

6. L Alaninylthreonine  Ala thr  transport via ABC system  periplasm (ALATHRabcpp)
   L alaninylthreonine [periplasm] + ATP [cytosol] + H2O [cytosol] => ADP [cytosol] + L alaninylthreonine [cytosol] + H+ [cytosol] + Phosphate [cytosol]
   Genes: (OIDAAP_02209 and OIDAAP_04300 and OIDAAP_04301 and OIDAAP_04302 and OIDAAP_04303) or (OIDAAP_02809 and OIDAAP_04300 and OIDAAP_04301 and OIDAAP_04302 and OIDAAP_04303) or (OIDAAP_04236 and OIDAAP_04300 and OIDAAP_04301 and OIDAAP_04302 and OIDAAP_04303)

7. L Alaninyltryptophan  Ala Trp  transport via ABC system  periplasm (ALATRPabcpp)
   L alaninyltryptophan [periplasm] + ATP [cytosol] + H2O [cytosol] => ADP [cytosol] + L alaninyltryptophan [cytosol] + H+ [cytosol] + Phosphate [cytosol]
   Genes: (OIDAAP_02209 and OIDAAP_04300 and OIDAAP_04301 and OIDAAP_04302 and OIDAAP_04303) or (OIDAAP_02809 and OIDAAP_04300 and OIDAAP_04301 and OIDAAP_04302 and OIDAAP_04303) or (OIDAAP_04236 and OIDAAP_04300 and OIDAAP_04301 and OIDAAP_04302 and OIDAAP_04303)

8. Beta alanyl L alanine transport via ABC system  periplasm (BALAALAabcpp)
   ATP [cytosol] + Beta alanylL alanine [periplasm] + H2O [cytosol] => ADP [cytosol] + Beta alanylL alanine [cytosol] + H+ [cytosol] + Phosphate [cytosol]
   Genes: (OIDAAP_02209 and OIDAAP_04300 and OIDAAP_04301 and OIDAAP_04302 and OIDAAP_04303) or (OIDAAP_02809 and OIDAAP_04300 and OIDAAP_04301 and OIDAAP_04302 and OIDAAP_04303) or (OIDAAP_04236 and OIDAAP_04300 and OIDAAP_04301 and OIDAAP_04302 and OIDAAP_04303)

9. Beta alanyl beta alanine transport via ABC system  periplasm (BALABALAabcpp)
   ATP [cytosol] + Beta alanyl beta alanine [periplasm] + H2O [cytosol] => ADP [cytosol] + Beta alanyl beta alanine [cytosol] + H+ [cytosol] + Phosphate [cytosol]
   Genes: (OIDAAP_02209 and OIDAAP_04300 and OIDAAP_04301 and OIDAAP_04302 and OIDAAP_04303) or (OIDAAP_02809 and OIDAAP_04300 and OIDAAP_04301 and OIDAAP_04302 and OIDAAP_04303) or (OIDAAP_04236 and OIDAAP_04300 and OIDAAP_04301 and OIDAAP_04302 and OIDAAP_04303)

10. Beta alanyl L glycine transport via ABC system  periplasm (BALAGLYabcpp)
   ATP [cytosol] + Beta alanylL glycine [periplasm] + H2O [cytosol] => ADP [cytosol] + Beta alanylL glycine [cytosol] + H+ [cytosol] + Phosphate [cytosol]
   Genes: (OIDAAP_02209 and OIDAAP_04300 and OIDAAP_04301 and OIDAAP_04302 and OIDAAP_04303) or (OIDAAP_02809 and OIDAAP_04300 and OIDAAP_04301 and OIDAAP_04302 and OIDAAP_04303) or (OIDAAP_04236 and OIDAAP_04300 and OIDAAP_04301 and OIDAAP_04302 and OIDAAP_04303)

11. Beta alanyl L leucine transport via ABC system  periplasm (BALALEUabcpp)
   ATP [cytosol] + Beta alanylL leucine [periplasm] + H2O [cytosol] => ADP [cytosol] + Beta alanylL leucine [cytosol] + H+ [cytosol] + Phosphate [cytosol]
   Genes: (OIDAAP_02209 and OIDAAP_04300 and OIDAAP_04301 and OIDAAP_04302 and OIDAAP_04303) or (OIDAAP_02809 and OIDAAP_04300 and OIDAAP_04301 and OIDAAP_04302 and OIDAAP_04303) or (OIDAAP_04236 and OIDAAP_04300 and OIDAAP_04301 and OIDAAP_04302 and OIDAAP_04303)

12. Beta alanyl L alanine transport via ABC system  periplasm (BLAMDabcpp)
   ATP [cytosol] + Beta Alaninamide [periplasm] + H2O [cytosol] => ADP [cytosol] + Beta Alaninamide [cytosol] + H+ [cytosol] + Phosphate [cytosol]
   Genes: (OIDAAP_02209 and OIDAAP_04300 and OIDAAP_04301 and OIDAAP_04302 and OIDAAP_04303) or (OIDAAP_02809 and OIDAAP_04300 and OIDAAP_04301 and OIDAAP_04302 and OIDAAP_04303) or (OIDAAP_04236 and OIDAAP_04300 and OIDAAP_04301 and OIDAAP_04302 and OIDAAP_04303)

13. Carnosine transport via ABC system  periplasm (CARNabcpp)
   ATP [cytosol] + L-Carnosine [periplasm] + H2O [cytosol] => ADP [cytosol] + L-Carnosine [cytosol] + H+ [cytosol] + Phosphate [cytosol]
   Genes: (OIDAAP_02209 and OIDAAP_04300 and OIDAAP_04301 and OIDAAP_04302 and OIDAAP_04303) or (OIDAAP_02809 and OIDAAP_04300 and OIDAAP_04301 and OIDAAP_04302 and OIDAAP_04303) or (OIDAAP_04236 and OIDAAP_04300 and OIDAAP_04301 and OIDAAP_04302 and OIDAAP_04303)

14. Choline sulfate ABC transporter (CHOLSabc)
   ATP [cytosol] + Choline sulfate [periplasm] + H2O [cytosol] => ADP [cytosol] + Choline sulfate [cytosol] + H+ [cytosol] + Phosphate [cytosol]
   Genes: (OIDAAP_00411 and OIDAAP_00412 and OIDAAP_00414) or (OIDAAP_00412 and OIDAAP_00413 and OIDAAP_00414)

15. D lysine transport via ABC system  periplasm (DLYSabcpp)
   ATP [cytosol] + H2O [cytosol] + D-Lysine [periplasm] => ADP [cytosol] + H+ [cytosol] + D-Lysine [cytosol] + Phosphate [cytosol]
   Genes: (OIDAAP_01594 and OIDAAP_01595 and OIDAAP_04205) or (OIDAAP_01593 and OIDAAP_01623 and OIDAAP_01626 and OIDAAP_02027) or (OIDAAP_01632 and OIDAAP_02027 and OIDAAP_02028 and OIDAAP_02029)

16. Dimethyl sulfone transport via ABC system  periplasm (DMSO2abcpp)
   ATP [cytosol] + Dimethyl sulfone [periplasm] + H2O [cytosol] => ADP [cytosol] + Dimethyl sulfone [cytosol] + H+ [cytosol] + Phosphate [cytosol]
   Genes: (OIDAAP_00516 and OIDAAP_03997) or (OIDAAP_01509 and OIDAAP_01510 and OIDAAP_02735)

17. D valine transport via ABC system  periplasm (DVALabcpp)
   ATP [cytosol] + H2O [cytosol] + D Valine [periplasm] => ADP [cytosol] + H+ [cytosol] + Phosphate [cytosol] + D Valine [cytosol]
   Genes: OIDAAP_05494 and OIDAAP_05496 and OIDAAP_05497 and OIDAAP_05499 and OIDAAP_05569

18. L ectoine transport via ABC system  periplasm (ECTOabcpp)
   ATP [cytosol] + L Ectoine [periplasm] + H2O [cytosol] => ADP [cytosol] + L Ectoine [cytosol] + H+ [cytosol] + Phosphate [cytosol]
   Genes: OIDAAP_01182 and OIDAAP_01183 and OIDAAP_01184 and OIDAAP_01185

19. L Glycinylglutamine  Gly Gln  transport via ABC system  periplasm (GLYGLNabcpp)
   ATP [cytosol] + L glycinylglutamine [periplasm] + H2O [cytosol] => ADP [cytosol] + L glycinylglutamine [cytosol] + H+ [cytosol] + Phosphate [cytosol]
   Genes: (OIDAAP_02209 and OIDAAP_04300 and OIDAAP_04301 and OIDAAP_04302 and OIDAAP_04303) or (OIDAAP_02809 and OIDAAP_04300 and OIDAAP_04301 and OIDAAP_04302 and OIDAAP_04303) or (OIDAAP_04236 and OIDAAP_04300 and OIDAAP_04301 and OIDAAP_04302 and OIDAAP_04303)

20. L Glycinylglutamate  Gly Glu  transport via ABC system  periplasm (GLYGLUabcpp)
   ATP [cytosol] + L glycinylglutamate [periplasm] + H2O [cytosol] => ADP [cytosol] + L glycinylglutamate [cytosol] + H+ [cytosol] + Phosphate [cytosol]
   Genes: (OIDAAP_02209 and OIDAAP_04300 and OIDAAP_04301 and OIDAAP_04302 and OIDAAP_04303) or (OIDAAP_02809 and OIDAAP_04300 and OIDAAP_04301 and OIDAAP_04302 and OIDAAP_04303) or (OIDAAP_04236 and OIDAAP_04300 and OIDAAP_04301 and OIDAAP_04302 and OIDAAP_04303)

21. L Glycinilglycine  Gly Gly  transport via ABC system  periplasm (GLYGLYabcpp)
   ATP [cytosol] + Glycylglycine [periplasm] + H2O [cytosol] => ADP [cytosol] + Glycylglycine [cytosol] + H+ [cytosol] + Phosphate [cytosol]
   Genes: (OIDAAP_02209 and OIDAAP_04300 and OIDAAP_04301 and OIDAAP_04302 and OIDAAP_04303) or (OIDAAP_02809 and OIDAAP_04300 and OIDAAP_04301 and OIDAAP_04302 and OIDAAP_04303) or (OIDAAP_04236 and OIDAAP_04300 and OIDAAP_04301 and OIDAAP_04302 and OIDAAP_04303)

22. L Glycinylmethionine  Gly Met  transport via ABC system  periplasm (GLYMETabcpp)
   ATP [cytosol] + L Glycinylmethionine [periplasm] + H2O [cytosol] => ADP [cytosol] + L Glycinylmethionine [cytosol] + H+ [cytosol] + Phosphate [cytosol]
   Genes: (OIDAAP_02209 and OIDAAP_04300 and OIDAAP_04301 and OIDAAP_04302 and OIDAAP_04303) or (OIDAAP_02809 and OIDAAP_04300 and OIDAAP_04301 and OIDAAP_04302 and OIDAAP_04303) or (OIDAAP_04236 and OIDAAP_04300 and OIDAAP_04301 and OIDAAP_04302 and OIDAAP_04303)

23. L Glycinilphenylalanin  Gly Phe  transport via ABC system  periplasm (GLYPHEabcpp)
   ATP [cytosol] + Glycylphenylalanine [periplasm] + H2O [cytosol] => ADP [cytosol] + Glycylphenylalanine [cytosol] + H+ [cytosol] + Phosphate [cytosol]
   Genes: (OIDAAP_02209 and OIDAAP_04300 and OIDAAP_04301 and OIDAAP_04302 and OIDAAP_04303) or (OIDAAP_02809 and OIDAAP_04300 and OIDAAP_04301 and OIDAAP_04302 and OIDAAP_04303) or (OIDAAP_04236 and OIDAAP_04300 and OIDAAP_04301 and OIDAAP_04302 and OIDAAP_04303)

24. L Glycinylserine  Gly Ser  transport via ABC system  periplasm (GLYSERabcpp)
   ATP [cytosol] + L glycinylserine [periplasm] + H2O [cytosol] => ADP [cytosol] + L glycinylserine [cytosol] + H+ [cytosol] + Phosphate [cytosol]
   Genes: (OIDAAP_02209 and OIDAAP_04300 and OIDAAP_04301 and OIDAAP_04302 and OIDAAP_04303) or (OIDAAP_02809 and OIDAAP_04300 and OIDAAP_04301 and OIDAAP_04302 and OIDAAP_04303) or (OIDAAP_04236 and OIDAAP_04300 and OIDAAP_04301 and OIDAAP_04302 and OIDAAP_04303)

25. L Histidinylglycine  His Gly  transport via ABC system  periplasm (HISGLYabcpp)
   ATP [cytosol] + H2O [cytosol] + L histidinylglycine [periplasm] => ADP [cytosol] + H+ [cytosol] + L histidinylglycine [cytosol] + Phosphate [cytosol]
   Genes: (OIDAAP_02209 and OIDAAP_04300 and OIDAAP_04301 and OIDAAP_04302 and OIDAAP_04303) or (OIDAAP_02809 and OIDAAP_04300 and OIDAAP_04301 and OIDAAP_04302 and OIDAAP_04303) or (OIDAAP_04236 and OIDAAP_04300 and OIDAAP_04301 and OIDAAP_04302 and OIDAAP_04303)

26. L Histidinylhistidine  His His  transport via ABC system  periplasm (HISHISabcpp)
   ATP [cytosol] + H2O [cytosol] + L histidinylhistidine [periplasm] => ADP [cytosol] + H+ [cytosol] + L histidinylhistidine [cytosol] + Phosphate [cytosol]
   Genes: (OIDAAP_02209 and OIDAAP_04300 and OIDAAP_04301 and OIDAAP_04302 and OIDAAP_04303) or (OIDAAP_02809 and OIDAAP_04300 and OIDAAP_04301 and OIDAAP_04302 and OIDAAP_04303) or (OIDAAP_04236 and OIDAAP_04300 and OIDAAP_04301 and OIDAAP_04302 and OIDAAP_04303)

27. L leucylleucine  leuleu  transport via ABC system  periplasm (LEULEUabcpp)
   ATP [cytosol] + H2O [cytosol] + Leucylleucine [periplasm] => ADP [cytosol] + H+ [cytosol] + Leucylleucine [cytosol] + Phosphate [cytosol]
   Genes: (OIDAAP_02209 and OIDAAP_04300 and OIDAAP_04301 and OIDAAP_04302 and OIDAAP_04303) or (OIDAAP_02809 and OIDAAP_04300 and OIDAAP_04301 and OIDAAP_04302 and OIDAAP_04303) or (OIDAAP_04236 and OIDAAP_04300 and OIDAAP_04301 and OIDAAP_04302 and OIDAAP_04303)

28. Phenylacetaldehyde transport via ABC system  periplasm (PACALtabcpp)
   ATP [cytosol] + H2O [cytosol] + Phenylacetaldehyde [periplasm] => ADP [cytosol] + H+ [cytosol] + Phenylacetaldehyde [cytosol] + Phosphate [cytosol]
   Genes: OIDAAP_01240

29. Phenyl ethylamine transport via ABC system  periplasm (PEAtabcpp)
   ATP [cytosol] + H2O [cytosol] + Phenethylamine [periplasm] => ADP [cytosol] + H+ [cytosol] + Phenethylamine [cytosol] + Phosphate [cytosol]
   Genes: OIDAAP_01240

30. Siroheme transport via ABC system  periplasm to cytosol (SHEME2abcpp)
   ATP [cytosol] + H2O [cytosol] + Siroheme [periplasm] => ADP [cytosol] + H+ [cytosol] + Phosphate [cytosol] + Siroheme [cytosol]
   Genes: OIDAAP_00023 and OIDAAP_03764 and OIDAAP_03765 and OIDAAP_06007

31. Urea transport via ABC system (periplasm) (UREAabcpp)
   ATP [cytosol] + H2O [cytosol] + Urea [periplasm] => ADP [cytosol] + H+ [cytosol] + Phosphate [cytosol] + Urea [cytosol]
   Genes: (OIDAAP_01861 and OIDAAP_03211 and OIDAAP_04264 and OIDAAP_04267 and OIDAAP_05620) or (OIDAAP_05823 and OIDAAP_05824 and OIDAAP_05825 and OIDAAP_05826 and OIDAAP_05827)

32. Pentanesulfonate transport via ABC system  periplasm (pentso3abcpp)
   ATP [cytosol] + H2O [cytosol] + Pentanesulfonate [periplasm] => ADP [cytosol] + H+ [cytosol] + Pentanesulfonate [cytosol] + Phosphate [cytosol]
   Genes: (OIDAAP_00516 and OIDAAP_03997) or (OIDAAP_01509 and OIDAAP_01510 and OIDAAP_02735)

Genes: OIDAAP_00983, OIDAAP_00984, OIDAAP_01141, OIDAAP_05585, OIDAAP_04477, OIDAAP_05496, OIDAAP_05497, OIDAAP_05498, OIDAAP_05499, OIDAAP_02209, OIDAAP_04300, OIDAAP_04301, OIDAAP_04302, OIDAAP_04303, OIDAAP_02809, OIDAAP_04236, OIDAAP_00411, OIDAAP_00412, OIDAAP_00414, OIDAAP_00413, OIDAAP_01594, OIDAAP_01595, OIDAAP_04205, OIDAAP_01593, OIDAAP_01623, OIDAAP_01626, OIDAAP_02027, OIDAAP_01632, OIDAAP_02028, OIDAAP_02029, OIDAAP_00516, OIDAAP_03997, OIDAAP_01509, OIDAAP_01510, OIDAAP_02735, OIDAAP_05494, OIDAAP_05569, OIDAAP_01182, OIDAAP_01183, OIDAAP_01184, OIDAAP_01185, OIDAAP_01240, OIDAAP_00023, OIDAAP_03764, OIDAAP_03765, OIDAAP_06007, OIDAAP_01861, OIDAAP_03211, OIDAAP_04264, OIDAAP_04267, OIDAAP_05620, OIDAAP_05823, OIDAAP_05824, OIDAAP_05825, OIDAAP_05826, OIDAAP_05827